AGORA2 Escherichia coli DEC12D, a genome-scale metabolic model of Escherichia coli DEC12D: subsystems with one or two reactions

Zeatin biosynthesis
- ATP + Dimethylallyl diphosphate + H+ <-> Isopentenyladenosine-5-triphosphate + Diphosphate in the cytosol. 2-Isopentenyl-diphosphate:ATP delta2-isopentenyltransferase, encoded by WP_000764733.1 or BC90_RS07000.
- ADP + Dimethylallyl diphosphate + H+ <-> Isopnetenyladenosine-5-diphosphate + Diphosphate in the cytosol. 2-Isopentenyl-diphosphate:ADP delta2-isopentenyltransferase, encoded by BC90_RS07000 or WP_000764733.1.

Toluene degradation
- (Hydroxymethylphenyl)succinyl-CoA + NAD+ <-> Benzoylsuccinyl-CoA + H+ + NADH in the cytosol. (3S)-3-Hydroxyacyl-CoA:NAD+ oxidoreductase, encoded by BC90_RS11140 or BC90_RS05020.
- 4-Methylmuconolactone <-> 3-Methylmuconolactone in the cytosol. 4-Carboxymethyl-4-methylbut-2-en-1,4-olide methylmutase, encoded by WP_001295318.1.

Carbon fixation pathways in prokaryotes
- 3-hydroxypropanoyl-CoA(4-) <-> H2O + acryloyl-CoA(4-) in the cytosol. 3-Hydroxypropionyl-CoA hydro-lyase, encoded by (BC90_RS05020 or BC90_RS11140) or (BC90_RS14435 or WP_001069467.1).

Glycine, serine and threonine metabolism
- 2-Aminobut-2-enoate + H2O <-> 2-Oxobutanoate + Ammonium in the cytosol. 2-Aminobut-2-enoate aminohydrolase (spontaneous), encoded by BC90_RS13915.

Atrazine degradation
- Biuret + H2O <-> Allophanate + Ammonium in the cytosol. biuret amidohydrolase, encoded by WP_000114984.1 or BC90_RS06520.
- Biuret + H2O + H+ <-> CO2 + Ammonium + Urea in the cytosol. Biuret amidohydrolase, encoded by WP_000114984.1 or BC90_RS06520.

Transport, extracellular
- Benzamide [extracellular space] <-> Benzamide [periplasm]. Benzamide diffusion extracellular to periplasm, no gene assigned.

C5-branched dibasic acid metabolism
- (3S)-Citryl-CoA <-> Acetyl-CoA + H+ + Oxaloacetate in the cytosol. (3S)-citryl-CoA oxaloacetate-lyase (acetyl-CoA-forming), encoded by WP_000478706.1 or BC90_RS18505.

Oxidative phosphorylation
- 2 Ferrocytochrome C + Hydrogen peroxide + 2 H+ -> 2 Ferricytochrome c + 2 H2O in the cytosol. Cytochrome c peroxidase (EC 1.11.1.5), encoded by WP_000784821.1.
- H2O + Diphosphate -> H+ + 2 phosphate in the cytosol. Inorganic Diphosphatase (EC 3.6.1.1), encoded by WP_000055072.1 or BC90_RS01015.

Steroid metabolism
- 25(S)-trihydroxycoprostanoyl-CoA + NAD+ <-> 3a,7a-Dihydroxy-5b-24-oxocholestanoyl-CoA + H+ + NADH in the cytosol. 3alpha,7alpha,24-trihydroxy-5beta-cholestanoyl-CoA oxidoreductase (NAD), encoded by BC90_RS11140 or BC90_RS05020.
- 11-deoxycorticosterone <-> 20-Hydroxy-3-oxopregn-4-en-21-al in the cytosol. 11-Deoxycorticosterone ketol-isomerase, encoded by BC90_RS09000 or WP_000724173.1.

Biosynthesis of siderophore group nonribosomal peptides
- H2O + Isochorismate -> 2,3-Dihydro-2,3-dihydroxybenzoate + Pyruvate in the cytosol. isochorismatase (EC 3.3.2.1), encoded by BC90_RS21720.
- 2,3-Dihydro-2,3-dihydroxybenzoate + NAD+ <-> 2,3-Dihydroxybenzoate + H+ + NADH in the cytosol. 2,3-dihydro-2,3-dihydroxybenzoate dehydrogenase (EC 1.3.1.28), encoded by BC90_RS21715.

Polyketide sugar unit biosynthesis
- CDP-4-dehydro-3-6-dideoxy-D-glucose + H2O + NAD+ <-> CDP-4-dehydro-6-deoxy-D-glucose + H+ + NADH in the cytosol. CDP-4-dehydro-3,6-dideoxy-D-glucose:NAD+ 3-oxydoreductase, encoded by WP_000643332.1 or WP_000667022.1.
- CDP-4-dehydro-3-6-dideoxy-D-glucose + H2O + NADP+ <-> CDP-4-dehydro-6-deoxy-D-glucose + H+ + NADPH in the cytosol. CDP-4-dehydro-3,6-dideoxy-D-glucose:NADP+ 3-oxydoreductase, encoded by WP_000667022.1 or WP_000643332.1.

Nicotine degradation
- 2,3-Dimethylmalate <-> Propionate + Pyruvate in the cytosol. 2,3-Dimethylmalate pyruvate-lyase, encoded by WP_000639996.1.

Primary amine metabolism
- FAD + H2O + trimethylamine -> FADH2 + H+ + Trimethylamine N-oxide in the cytosol. NADH:trimethylamine-N-oxide oxidoreductase, irreversible, encoded by BC90_RS14270 or BC90_RS18970.
- 2 H+ + NADH + Trimethylamine N-oxide -> H2O + NAD+ + trimethylamine in the cytosol. NADH:trimethylamine-N-oxide oxidorductase, irreversible, encoded by BC90_RS18970 or BC90_RS14270.

Diterpenoid biosynthesis
- 2-Oxoglutarate + Gibberellin A9 + O2 <-> CO2 + Gibberellin A4 + Succinate in the cytosol. (Gibberellin-9),2-oxoglutarate:oxygen oxidoreductase (3beta-hydroxylating), encoded by WP_000004049.1.
- 2-Oxoglutarate + Gibberellin 20 + O2 -> CO2 + Gibberellin 1 + Succinate in the cytosol. (Gibberellin-20),2-oxoglutarate:oxygen oxidoreductase (3beta-hydroxylating), encoded by WP_000004049.1.

Heparan sulfate degradation
- H2O + Lactulose -> D-Fructose + D-Galactose in the cytosol. B-galactosidase (Lactulose), encoded by 868194.3.3925_12.peg or 868194.3.451_12.peg.

tRNA Charging
- L-Glutamyl-tRNA(Glu) + H+ + NADPH -> L-Glutamate 1-semialdehyde + NADP+ + tRNA (Glu) in the cytosol. glutamyl-tRNA reductase (EC 1.2.1.70), encoded by WP_000173200.1 or BC90_RS17570.
- ATP + L-glutamate + tRNA (Glu) -> AMP + L-Glutamyl-tRNA(Glu) + Diphosphate in the cytosol. Glutamyl-tRNA synthetase (EC 6.1.1.17), encoded by BC90_RS10910.

Glycosphingolipid metabolism
- gibberellin A1(1-) + H2O -> GA2 + D-Galactose in the cytosol. Beta-Galactosidase (EC 3.2.1.23), encoded by BC90_RS23130.

Arachidonic acid metabolism
- 5(S)-HPETE(1-) + 2 Reduced glutathione -> 5(S)-HETE + Oxidized glutathione + H2O in the cytosol. Glutathione Peroxidase (EC 1.11.1.9), encoded by WP_001154187.1 or BC90_RS15400.

Bile acid synthesis
- 3a,7a-Dihydroxy-5b-24-oxocholestanoyl-CoA + CoA -> chenodeoxycholoyl coenzyme a + Propanoyl-CoA in the cytosol. Propanoyl Coenzyme A C-Acyltransferase cytosolic, encoded by BC90_RS23140 or WP_001342766.1.
- NAD+ + 5beta-cholestane-3alpha,7alpha,26-triol <-> H+ + NADH + 3alpha,7alpha-dihydroxy-5beta-cholestan-26-al in the cytosol. Alcohol Dehydrogenase Bile Acid Biosynthesis, encoded by BC90_RS00835 or BC90_RS03715 or BC90_RS17415 or WP_000855625.1 or WP_000737339.1 or BC90_RS23230 or BC90_RS16410.

Taurine and hypotaurine metabolism
- L-cysteate(1-) + H+ -> CO2 + Taurine in the cytosol. 3-Sulfoalanine Carboxy-Lyase (EC 4.1.1.15, 4.1.1.29), encoded by WP_000978617.1 or WP_001295380.1.
- L-arginine + Taurine <-> Ornithine + Taurocyamine in the cytosol. L-arginine:taurine amidinotransferase, encoded by BC90_RS10630 or BC90_RS20105 or BC90_RS24845 or BC90_RS03185.

Histone phosphorylation
- Protein serine <-> [Protein]-D-serine in the cytosol. [Protein]-L-serine epimerase, encoded by WP_000201826.1 or BC90_RS19270 or WP_000490357.1 or BC90_RS03045.
- ATP + Protein histidine -> ADP + H+ + Protein N-pros-phosphohistidine in the cytosol. ATP:protein-L-histidine N(pi)-phosphotransferase, encoded by BC90_RS07310 or BC90_RS11650 or WP_000095707.1.

Limonene and pinene degradation
- cis-2-Methyl-5-isopropylhexa-2,5-dienal + H2O + NAD+ <-> cis-2-Methyl-5-isopropylhexa-2,5-dienoic acid + 2 H+ + NADH in the cytosol. cis-2-Methyl-5-isopropylhexa-2,5-dienal dehydrogenase, encoded by WP_000799956.1 or BC90_RS05855 or WP_001289165.1.
- H2O + NAD+ + trans-2-Methyl-5-isopropylhexa-2,5-dienal <-> 2 H+ + NADH + trans-2-Methyl-5-isopropylhexa-2,5-dienoic acid in the cytosol. trans-2-Methyl-5-isopropylhexa-2,5-dienal dehydrogenase, encoded by WP_001289165.1 or WP_000799956.1 or BC90_RS05855.

Naphthalene degradation
- 2-Methylnaphthalene + Fumarate -> Naphthyl-2-methyl-succinic acid in the cytosol. Spore photoproduct lyase (EC 4.1.99.-), encoded by WP_001076997.1.
- Naphthyl-2-methyl-succinic acid + Succinyl-CoA <-> Naphthyl-2-methyl-succinyl-CoA + Succinate in the cytosol. Acetyl-CoA:acetoacetyl-CoA transferase, alpha subunit (EC 2.8.3.8) (EC 2.8.3.-), encoded by BC90_RS15490 and BC90_RS15490.

D-Arginine and D-ornithine metabolism
- Ornithine <-> D-ornithinium(1+) in the cytosol. Ornithine racemase, encoded by BC90_RS05020 or BC90_RS11140.

Cyanoamino acid metabolism
- (Z)-Phenylacetaldehyde oxime <-> Benzyl cyanide + H2O in the cytosol. (Z)-phenylacetaldehyde-oxime hydro-lyase, encoded by WP_001147310.1 or BC90_RS02340 or BC90_RS17665 or WP_000197840.1.

CoA catabolism
- H2O + pantetheine -> cysteaminium + (R)-Pantothenate in the cytosol. (R)-Pantetheine Amidohydrolase (EC 3.5.1.92), encoded by WP_000368492.1 or BC90_RS15240.
- N-[(R)-pantothenoyl]-L-cysteinate + ATP <-> N-((R)-4-Phosphopantothenoyl)-L-cysteine + ADP + H+ in the cytosol. ATP:Pantothenate 4-Phosphotransferase (EC 2.7.1.33), encoded by BC90_RS25015.

Lipoate metabolism
- ATP + Lipoate <-> lipoyl-AMP(1-) + Diphosphate in the cytosol. RE1944 (EC 2.3.1.65), encoded by BC90_RS00120 or BC90_RS00115.

Carbon fixation in photosynthetic organisms
- H2O + Sedoheptulose 1,7-bisphosphate -> phosphate + Sedoheptulose 7-phosphate in the cytosol. Sedoheptulose 1,7-bisphosphate 1-phosphohydrolase, encoded by BC90_RS13120.

Isoquinoline alkaloid biosynthesis
- S-Adenosyl-L-methionine + Phospholipid olefinic fatty acid <-> S-Adenosyl-L-homocysteine + H+ + Phospholipid methylene fatty acid in the cytosol. S-Adenosyl-L-methionine:unsaturated-phospholipid methyltransferase, encoded by BC90_RS04965.

Selenoamino acid metabolism
- ATP + H2O + Selenide -> AMP + phosphate + Selenophosphate in the cytosol. Selenophosphate Synthase (EC 2.7.9.3), encoded by BC90_RS15150 or (WP_001299203.1 or WP_000371928.1).